E. coli iJR904 (bioasp/meneco-pp): Reactions with no subsystem
Organism: an organism or community that the file does not name
14 reactions.

1. ALDD19x
   H2O + NAD+ + Phenylacetaldehyde => 2 H+ + Phenylacetic acid + NADH  (cytosol)

2. DsbC:glutathione thiotransferase (DSBCGT)
   Protein disulfide isomerase II (oxidized) + 2 Reduced glutathione => Oxidized glutathione + Protein disulfide isomerase II (reduced)  (periplasm)

3. DsbD reductase (DSBDR)
   Fused thiol:disulfide interchange protein (oxidized) + Reduced thioredoxin => Fused thiol:disulfide interchange protein (reduced) + Oxidized thioredoxin  (cytosol)

4. DsbG:glutathione thiotransferase (DSBGGT)
   Periplasmic disulfide isomerase/thiol-disulphide oxidase (oxidized) + 2 Reduced glutathione => Oxidized glutathione + Periplasmic disulfide isomerase/thiol-disulphide oxidase (reduced)  (periplasm)

5. Flavodoxin reductase (NADPH) (FLDR), EC 1.19.1.1, 1.19.1.
   Flavodoxin (oxidized) - obsolete + H+ + NADPH => NADP+ + Flavodoxin (reduced) - obsolete  (cytosol)

6. Glutaredoxin reductase (GRXR), EC 1.8.4.2
   Glutaredoxin (oxidized) + 2 Reduced glutathione => Glutaredoxin (reduced) + Oxidized glutathione  (cytosol)

7. KAT2
   3-Oxohexanoyl-CoA + CoA => Butanoyl-CoA + Acetyl-CoA  (cytosol)

8. KAT3
   3-Oxooctanoyl-CoA + CoA => Hexanoyl-CoA (n-C6:0CoA) + Acetyl-CoA  (cytosol)

9. KAT4
   3-Oxodecanoyl-CoA + CoA => Octanoyl-CoA (n-C8:0CoA) + Acetyl-CoA  (cytosol)

10. KAT6
   3-Oxotetradecanoyl-CoA + CoA => Dodecanoyl-CoA (n-C12:0CoA) + Acetyl-CoA  (cytosol)

11. KAT7
   3-Oxohexadecanoyl-CoA + CoA => Tetradecanoyl-CoA (n-C14:0CoA) + Acetyl-CoA  (cytosol)

12. KAT8
   3oodcoa + CoA => Palmitoyl-CoA (n-C16:0CoA) + Acetyl-CoA  (cytosol)

13. Superoxide dismutase (SPODMpp), EC 1.15.1.1
   2 H+ + 2 Superoxide anion => Hydrogen peroxide + O2  (periplasm)

14. VPAMT
   3-Methyl-2-oxobutanoate + ala-L => Pyruvate + val-L  (cytosol)